A KEGG organism pathway
Organism: Novacetimonas hansenii (Prokaryotes > Bacteria > Alphaproteobacteria > Novacetimonas) (part 1 of 7)
Projected from a reference pathway through KEGG orthologs, so not all of it need apply to this organism.

## Reaction sequence 1
1) Acetyl-[acyl-carrier protein] + Malonyl-[acyl-carrier protein] <=> Acetoacetyl-[acp]. Acetyl-[acyl-carrier protein] + Malonyl-[acyl-carrier protein] <=> Acetoacetyl-[acp] + CO2 + Acyl-carrier protein (R04355, EC 2.3.1.179). Catalysed by 3-oxoacyl-[acyl-carrier-protein] synthase II: fabF (IFJ82_11490).
2) Acetoacetyl-[acp] <=> (3R)-3-Hydroxybutanoyl-[acyl-carrier protein]. (3R)-3-Hydroxybutanoyl-[acyl-carrier protein] + NADP+ <=> Acetoacetyl-[acp] + NADPH + H+ (R04533, EC 1.1.1.100). Catalysed by 3-oxoacyl-[acyl-carrier protein] reductase: IFJ82_06710, IFJ82_08915, IFJ82_10750, fabG (IFJ82_11500).
3) (3R)-3-Hydroxybutanoyl-[acyl-carrier protein] <=> But-2-enoyl-[acyl-carrier protein]. (3R)-3-Hydroxybutanoyl-[acyl-carrier protein] <=> But-2-enoyl-[acyl-carrier protein] + H2O (R04428, EC 4.2.1.59). Catalysed by 3-hydroxyacyl-[acyl-carrier-protein] dehydratase: fabZ (IFJ82_12520).
4) But-2-enoyl-[acyl-carrier protein] <=> Butyryl-[acp]. Butyryl-[acp] + NAD+ <=> But-2-enoyl-[acyl-carrier protein] + NADH + H+ (R04429, EC 1.3.1.9). Catalysed by enoyl-[acyl-carrier protein] reductase I: fabI (IFJ82_07280); enoyl-[acyl-carrier protein] reductase II: IFJ82_07795. Alternatively: Butyryl-[acp] + NADP+ <=> But-2-enoyl-[acyl-carrier protein] + NADPH + H+ (R04430, EC 1.3.1.10). Catalysed by enoyl-[acyl-carrier protein] reductase I: fabI.
5) Butyryl-[acp] + Malonyl-[acyl-carrier protein] <=> 3-Oxohexanoyl-[acp]. Butyryl-[acp] + Malonyl-[acyl-carrier protein] <=> 3-Oxohexanoyl-[acp] + CO2 + Acyl-carrier protein (R04952, EC 2.3.1.179). Catalysed by 3-oxoacyl-[acyl-carrier-protein] synthase II: fabF.
6) 3-Oxohexanoyl-[acp] <=> (3R)-3-Hydroxyhexanoyl-[acyl-carrier protein]. (3R)-3-Hydroxyhexanoyl-[acyl-carrier protein] + NADP+ <=> 3-Oxohexanoyl-[acp] + NADPH + H+ (R04953, EC 1.1.1.100). Catalysed by 3-oxoacyl-[acyl-carrier protein] reductase: IFJ82_06710, IFJ82_08915, IFJ82_10750, fabG.
7) (3R)-3-Hydroxyhexanoyl-[acyl-carrier protein] <=> trans-Hex-2-enoyl-[acp]. (3R)-3-Hydroxyhexanoyl-[acyl-carrier protein] <=> trans-Hex-2-enoyl-[acp] + H2O (R04954, EC 4.2.1.59). Catalysed by 3-hydroxyacyl-[acyl-carrier-protein] dehydratase: fabZ.
8) trans-Hex-2-enoyl-[acp] <=> Hexanoyl-[acp]. Hexanoyl-[acp] + NAD+ <=> trans-Hex-2-enoyl-[acp] + NADH + H+ (R04955, EC 1.3.1.9). Catalysed by enoyl-[acyl-carrier protein] reductase I: fabI; enoyl-[acyl-carrier protein] reductase II: IFJ82_07795. Alternatively: Hexanoyl-[acp] + NADP+ <=> trans-Hex-2-enoyl-[acp] + NADPH + H+ (R04956, EC 1.3.1.10). Catalysed by enoyl-[acyl-carrier protein] reductase I: fabI.
9) Hexanoyl-[acp] + Malonyl-[acyl-carrier protein] <=> 3-Oxooctanoyl-[acp]. Hexanoyl-[acp] + Malonyl-[acyl-carrier protein] <=> 3-Oxooctanoyl-[acp] + CO2 + Acyl-carrier protein (R04957, EC 2.3.1.179). Catalysed by 3-oxoacyl-[acyl-carrier-protein] synthase II: fabF.
10) 3-Oxooctanoyl-[acp] <=> (3R)-3-Hydroxyoctanoyl-[acyl-carrier protein]. (3R)-3-Hydroxyoctanoyl-[acyl-carrier protein] + NADP+ <=> 3-Oxooctanoyl-[acp] + NADPH + H+ (R04536, EC 1.1.1.100). Catalysed by 3-oxoacyl-[acyl-carrier protein] reductase: IFJ82_06710, IFJ82_08915, IFJ82_10750, fabG.
11) (3R)-3-Hydroxyoctanoyl-[acyl-carrier protein] <=> trans-Oct-2-enoyl-[acp]. (3R)-3-Hydroxyoctanoyl-[acyl-carrier protein] <=> trans-Oct-2-enoyl-[acp] + H2O (R04537, EC 4.2.1.59). Catalysed by 3-hydroxyacyl-[acyl-carrier-protein] dehydratase: fabZ.
12) trans-Oct-2-enoyl-[acp] <=> Octanoyl-[acp]. Octanoyl-[acp] + NAD+ <=> trans-Oct-2-enoyl-[acp] + NADH + H+ (R04958, EC 1.3.1.9). Catalysed by enoyl-[acyl-carrier protein] reductase I: fabI; enoyl-[acyl-carrier protein] reductase II: IFJ82_07795. Alternatively: Octanoyl-[acp] + NADP+ <=> trans-Oct-2-enoyl-[acp] + NADPH + H+ (R04959, EC 1.3.1.10). Catalysed by enoyl-[acyl-carrier protein] reductase I: fabI.
13) Octanoyl-[acp] + Malonyl-[acyl-carrier protein] <=> 3-Oxodecanoyl-[acp]. Octanoyl-[acp] + Malonyl-[acyl-carrier protein] <=> 3-Oxodecanoyl-[acp] + CO2 + Acyl-carrier protein (R04960, EC 2.3.1.179). Catalysed by 3-oxoacyl-[acyl-carrier-protein] synthase II: fabF.
14) 3-Oxodecanoyl-[acp] <=> (3R)-3-Hydroxydecanoyl-[acyl-carrier protein]. (3R)-3-Hydroxydecanoyl-[acyl-carrier protein] + NADP+ <=> 3-Oxodecanoyl-[acp] + NADPH (R04534, EC 1.1.1.100). Catalysed by 3-oxoacyl-[acyl-carrier protein] reductase: IFJ82_06710, IFJ82_08915, IFJ82_10750, fabG.
15) (3R)-3-Hydroxydecanoyl-[acyl-carrier protein] <=> trans-Dec-2-enoyl-[acp]. (3R)-3-Hydroxydecanoyl-[acyl-carrier protein] <=> trans-Dec-2-enoyl-[acp] + H2O (R04535, EC 4.2.1.59). Catalysed by 3-hydroxyacyl-[acyl-carrier-protein] dehydratase: fabZ.
16) trans-Dec-2-enoyl-[acp] <=> Decanoyl-[acp]. Decanoyl-[acp] + NAD+ <=> trans-Dec-2-enoyl-[acp] + NADH + H+ (R04961, EC 1.3.1.9). Catalysed by enoyl-[acyl-carrier protein] reductase I: fabI; enoyl-[acyl-carrier protein] reductase II: IFJ82_07795. Alternatively: Decanoyl-[acp] + NADP+ <=> trans-Dec-2-enoyl-[acp] + NADPH + H+ (R04962, EC 1.3.1.10). Catalysed by enoyl-[acyl-carrier protein] reductase I: fabI.
17) Decanoyl-[acp] + Malonyl-[acyl-carrier protein] <=> 3-Oxododecanoyl-[acp]. Decanoyl-[acp] + Malonyl-[acyl-carrier protein] <=> 3-Oxododecanoyl-[acp] + CO2 + Acyl-carrier protein (R04963, EC 2.3.1.179). Catalysed by 3-oxoacyl-[acyl-carrier-protein] synthase II: fabF.
18) 3-Oxododecanoyl-[acp] <=> (3R)-3-Hydroxydodecanoyl-[acyl-carrier protein]. (3R)-3-Hydroxydodecanoyl-[acyl-carrier protein] + NADP+ <=> 3-Oxododecanoyl-[acp] + NADPH + H+ (R04964, EC 1.1.1.100). Catalysed by 3-oxoacyl-[acyl-carrier protein] reductase: IFJ82_06710, IFJ82_08915, IFJ82_10750, fabG.
19) (3R)-3-Hydroxydodecanoyl-[acyl-carrier protein] <=> trans-Dodec-2-enoyl-[acp]. (3R)-3-Hydroxydodecanoyl-[acyl-carrier protein] <=> trans-Dodec-2-enoyl-[acp] + H2O (R04965, EC 4.2.1.59). Catalysed by 3-hydroxyacyl-[acyl-carrier-protein] dehydratase: fabZ.
20) trans-Dodec-2-enoyl-[acp] <=> Dodecanoyl-[acyl-carrier protein]. Dodecanoyl-[acyl-carrier protein] + NAD+ <=> trans-Dodec-2-enoyl-[acp] + NADH + H+ (R04724, EC 1.3.1.9). Catalysed by enoyl-[acyl-carrier protein] reductase I: fabI; enoyl-[acyl-carrier protein] reductase II: IFJ82_07795. Alternatively: Dodecanoyl-[acyl-carrier protein] + NADP+ <=> trans-Dodec-2-enoyl-[acp] + NADPH + H+ (R04725, EC 1.3.1.10). Catalysed by enoyl-[acyl-carrier protein] reductase I: fabI.
21) Dodecanoyl-[acyl-carrier protein] + Malonyl-[acyl-carrier protein] <=> 3-Oxotetradecanoyl-[acp]. Dodecanoyl-[acyl-carrier protein] + Malonyl-[acyl-carrier protein] <=> 3-Oxotetradecanoyl-[acp] + CO2 + Acyl-carrier protein (R04726, EC 2.3.1.179). Catalysed by 3-oxoacyl-[acyl-carrier-protein] synthase II: fabF.
22) 3-Oxotetradecanoyl-[acp] <=> (3R)-3-Hydroxytetradecanoyl-[acyl-carrier protein]. (3R)-3-Hydroxytetradecanoyl-[acyl-carrier protein] + NADP+ <=> 3-Oxotetradecanoyl-[acp] + NADPH + H+ (R04566, EC 1.1.1.100). Catalysed by 3-oxoacyl-[acyl-carrier protein] reductase: IFJ82_06710, IFJ82_08915, IFJ82_10750, fabG.
23) (3R)-3-Hydroxytetradecanoyl-[acyl-carrier protein] <=> trans-Tetradec-2-enoyl-[acp]. (3R)-3-Hydroxytetradecanoyl-[acyl-carrier protein] <=> trans-Tetradec-2-enoyl-[acp] + H2O (R04568, EC 4.2.1.59). Catalysed by 3-hydroxyacyl-[acyl-carrier-protein] dehydratase: fabZ.
24) trans-Tetradec-2-enoyl-[acp] <=> Tetradecanoyl-[acp]. Tetradecanoyl-[acp] + NAD+ <=> trans-Tetradec-2-enoyl-[acp] + NADH + H+ (R04966, EC 1.3.1.9). Catalysed by enoyl-[acyl-carrier protein] reductase I: fabI; enoyl-[acyl-carrier protein] reductase II: IFJ82_07795. Alternatively: Tetradecanoyl-[acp] + NADP+ <=> trans-Tetradec-2-enoyl-[acp] + NADPH + H+ (R04967, EC 1.3.1.10). Catalysed by enoyl-[acyl-carrier protein] reductase I: fabI.
25) Tetradecanoyl-[acp] + Malonyl-[acyl-carrier protein] <=> 3-Oxohexadecanoyl-[acp]. Tetradecanoyl-[acp] + Malonyl-[acyl-carrier protein] <=> 3-Oxohexadecanoyl-[acp] + CO2 + Acyl-carrier protein (R04968, EC 2.3.1.179). Catalysed by 3-oxoacyl-[acyl-carrier-protein] synthase II: fabF.
26) 3-Oxohexadecanoyl-[acp] <=> (3R)-3-Hydroxypalmitoyl-[acyl-carrier protein]. (3R)-3-Hydroxypalmitoyl-[acyl-carrier protein] + NADP+ <=> 3-Oxohexadecanoyl-[acp] + NADPH + H+ (R04543, EC 1.1.1.100). Catalysed by 3-oxoacyl-[acyl-carrier protein] reductase: IFJ82_06710, IFJ82_08915, IFJ82_10750, fabG.
27) (3R)-3-Hydroxypalmitoyl-[acyl-carrier protein] <=> trans-Hexadec-2-enoyl-[acp]. (3R)-3-Hydroxypalmitoyl-[acyl-carrier protein] <=> trans-Hexadec-2-enoyl-[acp] + H2O (R04544, EC 4.2.1.59). Catalysed by 3-hydroxyacyl-[acyl-carrier-protein] dehydratase: fabZ.
28) trans-Hexadec-2-enoyl-[acp] <=> Hexadecanoyl-[acp]. Hexadecanoyl-[acp] + NAD+ <=> trans-Hexadec-2-enoyl-[acp] + NADH + H+ (R04969, EC 1.3.1.9). Catalysed by enoyl-[acyl-carrier protein] reductase I: fabI; enoyl-[acyl-carrier protein] reductase II: IFJ82_07795. Alternatively: Hexadecanoyl-[acp] + NADP+ <=> trans-Hexadec-2-enoyl-[acp] + NADPH + H+ (R04970, EC 1.3.1.10). Catalysed by enoyl-[acyl-carrier protein] reductase I: fabI.

## Reaction sequence 2
1) Acetyl-CoA + Oxaloacetate <=> Citrate. Citrate + CoA <=> Acetyl-CoA + H2O + Oxaloacetate (R00351, EC 2.3.3.1). Catalysed by citrate synthase: IFJ82_07075.
2) Citrate <=> Isocitrate. Citrate <=> cis-Aconitate + H2O (R01325, EC 4.2.1.3). Catalysed by aconitate hydratase A / 2-methylisocitrate dehydratase: acnA (IFJ82_00410). Then: Isocitrate <=> cis-Aconitate + H2O (R01900, EC 4.2.1.3). Catalysed by aconitate hydratase A / 2-methylisocitrate dehydratase: acnA. Alternatively: Citrate <=> Isocitrate (R01324, EC 4.2.1.3). Catalysed by aconitate hydratase A / 2-methylisocitrate dehydratase: acnA.
3) Isocitrate <=> 2-Oxoglutarate. Isocitrate + NADP+ <=> Oxalosuccinate + NADPH + H+ (R01899, EC 1.1.1.42). Catalysed by isocitrate dehydrogenase: IFJ82_10260. Then: Oxalosuccinate <=> 2-Oxoglutarate + CO2 (R00268, EC 1.1.1.42). Catalysed by isocitrate dehydrogenase: IFJ82_10260. Alternatively: Isocitrate + NADP+ <=> 2-Oxoglutarate + CO2 + NADPH + H+ (R00267, EC 1.1.1.42). Catalysed by isocitrate dehydrogenase: IFJ82_10260. Alternatively: Isocitrate + NAD+ <=> 2-Oxoglutarate + CO2 + NADH + H+ (R00709, EC 1.1.1.41). Catalysed by isocitrate dehydrogenase (NAD+): IFJ82_11960.
4) 2-Oxoglutarate + Enzyme N6-(lipoyl)lysine => [Dihydrolipoyllysine-residue succinyltransferase] S-succinyldihydrolipoyllysine. 2-Oxoglutarate + Thiamin diphosphate <=> 3-Carboxy-1-hydroxypropyl-ThPP + CO2 (R00621, EC 1.2.4.2). Catalysed by 2-oxoglutarate dehydrogenase E1 component: IFJ82_00170. Then: 3-Carboxy-1-hydroxypropyl-ThPP + Enzyme N6-(lipoyl)lysine <=> [Dihydrolipoyllysine-residue succinyltransferase] S-succinyldihydrolipoyllysine + Thiamin diphosphate (R03316, EC 1.2.4.2). Catalysed by 2-oxoglutarate dehydrogenase E1 component: IFJ82_00170. Alternatively: 2-Oxoglutarate + Enzyme N6-(lipoyl)lysine <=> [Dihydrolipoyllysine-residue succinyltransferase] S-succinyldihydrolipoyllysine + CO2 (R01700, EC 1.2.4.2). Catalysed by 2-oxoglutarate dehydrogenase E1 component: IFJ82_00170.
5) [Dihydrolipoyllysine-residue succinyltransferase] S-succinyldihydrolipoyllysine => Succinyl-CoA + Enzyme N6-(dihydrolipoyl)lysine. Succinyl-CoA + Enzyme N6-(dihydrolipoyl)lysine <=> CoA + [Dihydrolipoyllysine-residue succinyltransferase] S-succinyldihydrolipoyllysine (R02570, EC 2.3.1.61). Catalysed by 2-oxoglutarate dehydrogenase E2 component (dihydrolipoamide succinyltransferase): odhB (IFJ82_00165).
6) Enzyme N6-(dihydrolipoyl)lysine <=> Enzyme N6-(lipoyl)lysine. Enzyme N6-(dihydrolipoyl)lysine + NAD+ <=> Enzyme N6-(lipoyl)lysine + NADH + H+ (R07618, EC 1.8.1.4). Catalysed by dihydrolipoyl dehydrogenase: IFJ82_00160, lpdA (IFJ82_07635).
7) Succinyl-CoA <=> Succinate. ATP + Succinate + CoA <=> ADP + Orthophosphate + Succinyl-CoA (R00405, EC 6.2.1.5). Catalysed by succinyl-CoA synthetase alpha subunit: sucD (IFJ82_11540); succinyl-CoA synthetase beta subunit: sucC (IFJ82_11535). Alternatively: Succinyl-CoA + Acetate <=> Acetyl-CoA + Succinate (R10343, EC 2.8.3.18). Catalysed by succinyl-CoA:acetate CoA-transferase: IFJ82_07095.
8) Succinate <=> Fumarate. Quinone + Succinate <=> Hydroquinone + Fumarate (R02164, EC 1.3.5.1). Catalysed by succinate dehydrogenase flavoprotein subunit: IFJ82_00215; succinate dehydrogenase iron-sulfur subunit: IFJ82_00220; succinate dehydrogenase cytochrome b subunit: sdhC (IFJ82_00205); succinate dehydrogenase membrane anchor subunit: sdhD (IFJ82_00210).
9) Fumarate <=> (S)-Malate. (S)-Malate <=> Fumarate + H2O (R01082, EC 4.2.1.2). Catalysed by fumarate hydratase, class I: IFJ82_15360; fumarate hydratase, class II: fumC (IFJ82_02050).
10) (S)-Malate <=> Oxaloacetate. (S)-Malate + Quinone <=> Oxaloacetate + Hydroquinone (R00361, EC 1.1.5.4). Catalysed by malate dehydrogenase (quinone): IFJ82_12610.

## Reaction sequence 3
1) beta-D-Glucose 6-phosphate <=> D-Glucono-1,5-lactone 6-phosphate. beta-D-Glucose 6-phosphate + NADP+ <=> D-Glucono-1,5-lactone 6-phosphate + NADPH + H+ (R02736, EC 1.1.1.363, 1.1.1.49). Catalysed by glucose-6-phosphate 1-dehydrogenase: IFJ82_00195, zwf (IFJ82_06520), IFJ82_15215. Alternatively: beta-D-Glucose 6-phosphate + NAD+ <=> D-Glucono-1,5-lactone 6-phosphate + NADH + H+ (R10907, EC 1.1.1.363). Catalysed by glucose-6-phosphate 1-dehydrogenase: IFJ82_00195, zwf, IFJ82_15215.
2) D-Glucono-1,5-lactone 6-phosphate <=> 6-Phospho-D-gluconate. D-Glucono-1,5-lactone 6-phosphate + H2O <=> 6-Phospho-D-gluconate (R02035, EC 3.1.1.31). Catalysed by 6-phosphogluconolactonase: pgl (IFJ82_15200); 6-phosphogluconolactonase: IFJ82_07810.
3) 6-Phospho-D-gluconate <=> D-Ribulose 5-phosphate. 6-Phospho-D-gluconate + NADP+ <=> D-Ribulose 5-phosphate + CO2 + NADPH + H+ (R01528, EC 1.1.1.44). Catalysed by 6-phosphogluconate dehydrogenase: gnd (IFJ82_15220). Alternatively: 6-Phospho-D-gluconate + NAD+ <=> D-Ribulose 5-phosphate + CO2 + NADH + H+ (R10221, EC 1.1.1.343). Catalysed by 6-phosphogluconate dehydrogenase: gnd.
4) D-Ribulose 5-phosphate <=> D-Xylulose 5-phosphate (R01529, EC 5.1.3.1). Catalysed by ribulose-phosphate 3-epimerase: IFJ82_13575.
5) From the product of step 3: D-Ribulose 5-phosphate <=> D-Ribose 5-phosphate. D-Ribose 5-phosphate <=> D-Ribulose 5-phosphate (R01056, EC 5.3.1.6). Catalysed by ribose 5-phosphate isomerase A: rpiA (IFJ82_15195).
6) D-Ribose 5-phosphate + D-Xylulose 5-phosphate <=> Sedoheptulose 7-phosphate + D-Glyceraldehyde 3-phosphate. Sedoheptulose 7-phosphate + D-Glyceraldehyde 3-phosphate <=> D-Ribose 5-phosphate + D-Xylulose 5-phosphate (R01641, EC 2.2.1.1). Catalysed by transketolase: IFJ82_13180, tkt (IFJ82_15230).
7) Sedoheptulose 7-phosphate + D-Glyceraldehyde 3-phosphate <=> D-Erythrose 4-phosphate + D-Fructose 6-phosphate (R08575, EC 2.2.1.2). Catalysed by transaldolase / glucose-6-phosphate isomerase: IFJ82_15225.
8) D-Erythrose 4-phosphate + D-Xylulose 5-phosphate <=> D-Fructose 6-phosphate + D-Glyceraldehyde 3-phosphate. D-Fructose 6-phosphate + D-Glyceraldehyde 3-phosphate <=> D-Erythrose 4-phosphate + D-Xylulose 5-phosphate (R01067, EC 2.2.1.1). Catalysed by transketolase: IFJ82_13180, tkt.
9) D-Fructose 6-phosphate <=> alpha-D-Glucose 6-phosphate. alpha-D-Glucose 6-phosphate <=> D-Fructose 6-phosphate (R13199, EC 5.3.1.9). Catalysed by transaldolase / glucose-6-phosphate isomerase: IFJ82_15225.
10) alpha-D-Glucose 6-phosphate <=> beta-D-Glucose 6-phosphate (R02739, EC 5.3.1.9). Catalysed by transaldolase / glucose-6-phosphate isomerase: IFJ82_15225.

## Reaction sequence 4
1) Pyruvate <=> (S)-2-Acetolactate. (S)-2-Acetolactate + CO2 <=> 2 Pyruvate (R00226, EC 2.2.1.6). Catalysed by acetolactate synthase I/II/III large subunit: ilvB (IFJ82_01575), alsS (IFJ82_03800), IFJ82_10775; acetolactate synthase I/III small subunit: ilvN (IFJ82_01580).
2) (S)-2-Acetolactate <=> 3-Hydroxy-3-methyl-2-oxobutanoic acid (R05071, EC 1.1.1.86). Catalysed by ketol-acid reductoisomerase: ilvC (IFJ82_01585).
3) 3-Hydroxy-3-methyl-2-oxobutanoic acid => (R)-2,3-Dihydroxy-3-methylbutanoate. (R)-2,3-Dihydroxy-3-methylbutanoate + NADP+ <=> 3-Hydroxy-3-methyl-2-oxobutanoic acid + NADPH + H+ (R04440, EC 1.1.1.86). Catalysed by ketol-acid reductoisomerase: ilvC.
Alternative to steps 2-3: (S)-2-Acetolactate => (R)-2,3-Dihydroxy-3-methylbutanoate. (R)-2,3-Dihydroxy-3-methylbutanoate + NADP+ <=> (S)-2-Acetolactate + NADPH + H+ (R04439, EC 1.1.1.86). Catalysed by ketol-acid reductoisomerase: ilvC.
4) (R)-2,3-Dihydroxy-3-methylbutanoate <=> 3-Methyl-2-oxobutanoic acid. (R)-2,3-Dihydroxy-3-methylbutanoate <=> 3-Methyl-2-oxobutanoic acid + H2O (R04441, EC 4.2.1.9). Catalysed by dihydroxy-acid dehydratase: ilvD (IFJ82_14970).
5) 3-Methyl-2-oxobutanoic acid <=> L-Valine. L-Valine + 2-Oxoglutarate <=> 3-Methyl-2-oxobutanoic acid + L-Glutamate (R01214, EC 2.6.1.42). Catalysed by branched-chain amino acid aminotransferase: IFJ82_00040, IFJ82_01090.
6) New starting compound: 2-Oxobutanoate <=> (S)-2-Aceto-2-hydroxybutanoate. Pyruvate + 2-Oxobutanoate <=> (S)-2-Aceto-2-hydroxybutanoate + CO2 (R08648, EC 2.2.1.6). Catalysed by acetolactate synthase I/II/III large subunit: ilvB, alsS, IFJ82_10775; acetolactate synthase I/III small subunit: ilvN.
7) (S)-2-Aceto-2-hydroxybutanoate <=> (R)-3-Hydroxy-3-methyl-2-oxopentanoate (R05069, EC 1.1.1.86). Catalysed by ketol-acid reductoisomerase: ilvC.
8) (R)-3-Hydroxy-3-methyl-2-oxopentanoate => (R)-2,3-Dihydroxy-3-methylpentanoate. (R)-2,3-Dihydroxy-3-methylpentanoate + NADP+ <=> (R)-3-Hydroxy-3-methyl-2-oxopentanoate + NADPH + H+ (R05068, EC 1.1.1.86). Catalysed by ketol-acid reductoisomerase: ilvC.
9) (R)-2,3-Dihydroxy-3-methylpentanoate <=> (S)-3-Methyl-2-oxopentanoic acid. (R)-2,3-Dihydroxy-3-methylpentanoate <=> (S)-3-Methyl-2-oxopentanoic acid + H2O (R05070, EC 4.2.1.9). Catalysed by dihydroxy-acid dehydratase: ilvD.
10) (S)-3-Methyl-2-oxopentanoic acid <=> L-Isoleucine. L-Isoleucine + 2-Oxoglutarate <=> (S)-3-Methyl-2-oxopentanoic acid + L-Glutamate (R02199, EC 2.6.1.42). Catalysed by branched-chain amino acid aminotransferase: IFJ82_00040, IFJ82_01090.

## Reaction sequence 5
1) 5-Phospho-alpha-D-ribose 1-diphosphate + L-Glutamine <=> 5-Phosphoribosylamine. 5-Phosphoribosylamine + Diphosphate + L-Glutamate <=> L-Glutamine + 5-Phospho-alpha-D-ribose 1-diphosphate + H2O (R01072, EC 2.4.2.14). Catalysed by amidophosphoribosyltransferase: IFJ82_15420.
2) 5-Phosphoribosylamine <=> 5'-Phosphoribosylglycinamide. ATP + 5-Phosphoribosylamine + Glycine <=> ADP + Orthophosphate + 5'-Phosphoribosylglycinamide (R04144, EC 6.3.4.13). Catalysed by phosphoribosylamine---glycine ligase: purD (IFJ82_15500).
3) 5'-Phosphoribosylglycinamide <=> 5'-Phosphoribosyl-N-formylglycinamide. 10-Formyltetrahydrofolate + 5'-Phosphoribosylglycinamide <=> Tetrahydrofolate + 5'-Phosphoribosyl-N-formylglycinamide (R04325, EC 2.1.2.2). Catalysed by phosphoribosylglycinamide formyltransferase 1: IFJ82_12045.
4) 5'-Phosphoribosyl-N-formylglycinamide <=> 2-(Formamido)-N1-(5'-phosphoribosyl)acetamidine. ATP + 5'-Phosphoribosyl-N-formylglycinamide + L-Glutamine + H2O <=> ADP + Orthophosphate + 2-(Formamido)-N1-(5'-phosphoribosyl)acetamidine + L-Glutamate (R04463, EC 6.3.5.3). Catalysed by phosphoribosylformylglycinamidine synthase subunit PurS: purS (IFJ82_07580); phosphoribosylformylglycinamidine synthase subunit PurQ / glutaminase: purQ (IFJ82_07570); phosphoribosylformylglycinamidine synthase subunit PurL: purL (IFJ82_07565).
5) 2-(Formamido)-N1-(5'-phosphoribosyl)acetamidine <=> Aminoimidazole ribotide. ATP + 2-(Formamido)-N1-(5'-phosphoribosyl)acetamidine <=> ADP + Orthophosphate + Aminoimidazole ribotide (R04208, EC 6.3.3.1). Catalysed by phosphoribosylformylglycinamidine cyclo-ligase: IFJ82_12040.
6) Aminoimidazole ribotide <=> 5-Carboxyamino-1-(5-phospho-D-ribosyl)imidazole. ATP + Aminoimidazole ribotide + HCO3- <=> ADP + Orthophosphate + 5-Carboxyamino-1-(5-phospho-D-ribosyl)imidazole (R07404, EC 6.3.4.18). Catalysed by 5-(carboxyamino)imidazole ribonucleotide synthase: IFJ82_11920.
7) 5-Carboxyamino-1-(5-phospho-D-ribosyl)imidazole <=> 1-(5-Phospho-D-ribosyl)-5-amino-4-imidazolecarboxylate (R07405, EC 5.4.99.18). Catalysed by 5-(carboxyamino)imidazole ribonucleotide mutase: purE (IFJ82_11915).
8) 1-(5-Phospho-D-ribosyl)-5-amino-4-imidazolecarboxylate <=> 1-(5'-Phosphoribosyl)-5-amino-4-(N-succinocarboxamide)-imidazole. ATP + 1-(5-Phospho-D-ribosyl)-5-amino-4-imidazolecarboxylate + L-Aspartate <=> ADP + Orthophosphate + 1-(5'-Phosphoribosyl)-5-amino-4-(N-succinocarboxamide)-imidazole (R04591, EC 6.3.2.6). Catalysed by phosphoribosylaminoimidazole-succinocarboxamide synthase: IFJ82_07585.
9) 1-(5'-Phosphoribosyl)-5-amino-4-(N-succinocarboxamide)-imidazole <=> 1-(5'-Phosphoribosyl)-5-amino-4-imidazolecarboxamide. 1-(5'-Phosphoribosyl)-5-amino-4-(N-succinocarboxamide)-imidazole <=> Fumarate + 1-(5'-Phosphoribosyl)-5-amino-4-imidazolecarboxamide (R04559, EC 4.3.2.2). Catalysed by adenylosuccinate lyase: IFJ82_07595.
10) 1-(5'-Phosphoribosyl)-5-amino-4-imidazolecarboxamide <=> 1-(5'-Phosphoribosyl)-5-formamido-4-imidazolecarboxamide. 10-Formyltetrahydrofolate + 1-(5'-Phosphoribosyl)-5-amino-4-imidazolecarboxamide <=> Tetrahydrofolate + 1-(5'-Phosphoribosyl)-5-formamido-4-imidazolecarboxamide (R04560, EC 2.1.2.3). Catalysed by phosphoribosylaminoimidazolecarboxamide formyltransferase / IMP cyclohydrolase: purH (IFJ82_01095).
11) 1-(5'-Phosphoribosyl)-5-formamido-4-imidazolecarboxamide <=> IMP. IMP + H2O <=> 1-(5'-Phosphoribosyl)-5-formamido-4-imidazolecarboxamide (R01127, EC 3.5.4.10). Catalysed by phosphoribosylaminoimidazolecarboxamide formyltransferase / IMP cyclohydrolase: purH.

## Reaction sequence 6
1) 5-Phospho-alpha-D-ribose 1-diphosphate <=> 1-(5-Phospho-D-ribosyl)-ATP. 1-(5-Phospho-D-ribosyl)-ATP + Diphosphate <=> ATP + 5-Phospho-alpha-D-ribose 1-diphosphate (R01071, EC 2.4.2.17). Catalysed by ATP phosphoribosyltransferase: IFJ82_04300; ATP phosphoribosyltransferase regulatory subunit: IFJ82_12975.
2) 1-(5-Phospho-D-ribosyl)-ATP <=> Phosphoribosyl-AMP. 1-(5-Phospho-D-ribosyl)-ATP + H2O <=> Phosphoribosyl-AMP + Diphosphate (R04035, EC 3.6.1.31). Catalysed by phosphoribosyl-ATP pyrophosphohydrolase: IFJ82_04595.
3) Phosphoribosyl-AMP <=> 5-(5-Phospho-D-ribosylaminoformimino)-1-(5-phosphoribosyl)-imidazole-4-carboxamide. Phosphoribosyl-AMP + H2O <=> 5-(5-Phospho-D-ribosylaminoformimino)-1-(5-phosphoribosyl)-imidazole-4-carboxamide (R04037, EC 3.5.4.19). Catalysed by phosphoribosyl-AMP cyclohydrolase: hisI (IFJ82_06750).
4) 5-(5-Phospho-D-ribosylaminoformimino)-1-(5-phosphoribosyl)-imidazole-4-carboxamide <=> N-(5'-Phospho-D-1'-ribulosylformimino)-5-amino-1-(5''-phospho-D-ribosyl)-4-imidazolecarboxamide (R04640, EC 5.3.1.16). Catalysed by phosphoribosylformimino-5-aminoimidazole carboxamide ribotide isomerase: hisA (IFJ82_04605).
5) N-(5'-Phospho-D-1'-ribulosylformimino)-5-amino-1-(5''-phospho-D-ribosyl)-4-imidazolecarboxamide <=> D-erythro-1-(Imidazol-4-yl)glycerol 3-phosphate. N-(5'-Phospho-D-1'-ribulosylformimino)-5-amino-1-(5''-phospho-D-ribosyl)-4-imidazolecarboxamide + L-Glutamine <=> D-erythro-1-(Imidazol-4-yl)glycerol 3-phosphate + 1-(5'-Phosphoribosyl)-5-amino-4-imidazolecarboxamide + L-Glutamate (R04558, EC 4.3.2.10). Catalysed by imidazole glycerol-phosphate synthase subunit HisF: hisF (IFJ82_04600); imidazole glycerol-phosphate synthase subunit HisH: hisH (IFJ82_04610).
6) D-erythro-1-(Imidazol-4-yl)glycerol 3-phosphate <=> 3-(Imidazol-4-yl)-2-oxopropyl phosphate. D-erythro-1-(Imidazol-4-yl)glycerol 3-phosphate <=> 3-(Imidazol-4-yl)-2-oxopropyl phosphate + H2O (R03457, EC 4.2.1.19). Catalysed by imidazoleglycerol-phosphate dehydratase: hisB (IFJ82_04620).
7) 3-(Imidazol-4-yl)-2-oxopropyl phosphate <=> L-Histidinol phosphate. L-Histidinol phosphate + 2-Oxoglutarate <=> 3-(Imidazol-4-yl)-2-oxopropyl phosphate + L-Glutamate (R03243, EC 2.6.1.9). Catalysed by histidinol-phosphate aminotransferase: IFJ82_01540, IFJ82_08035, IFJ82_15245.
8) L-Histidinol phosphate <=> L-Histidinol. L-Histidinol phosphate + H2O <=> L-Histidinol + Orthophosphate (R03013, EC 3.1.3.15). Catalysed by histidinol-phosphatase: IFJ82_07960.
9) L-Histidinol <=> L-Histidinal. L-Histidinol + NAD+ <=> L-Histidinal + NADH + H+ (R03012, EC 1.1.1.23). Catalysed by histidinol dehydrogenase: hisD (IFJ82_04295).
10) L-Histidinal <=> L-Histidine. L-Histidinal + H2O + NAD+ <=> L-Histidine + NADH + H+ (R01163, EC 1.1.1.23). Catalysed by histidinol dehydrogenase: hisD.

## Reaction sequence 7
1) L-Aspartate <=> 4-Phospho-L-aspartate. ATP + L-Aspartate <=> ADP + 4-Phospho-L-aspartate (R00480, EC 2.7.2.4). Catalysed by aspartate kinase: IFJ82_07800.
2) 4-Phospho-L-aspartate <=> L-Aspartate 4-semialdehyde. L-Aspartate 4-semialdehyde + Orthophosphate + NADP+ <=> 4-Phospho-L-aspartate + NADPH + H+ (R02291, EC 1.2.1.11). Catalysed by aspartate-semialdehyde dehydrogenase: IFJ82_00200.
3) L-Aspartate 4-semialdehyde <=> (2S,4S)-4-Hydroxy-2,3,4,5-tetrahydrodipicolinate. L-Aspartate 4-semialdehyde + Pyruvate <=> (2S,4S)-4-Hydroxy-2,3,4,5-tetrahydrodipicolinate + H2O (R10147, EC 4.3.3.7). Catalysed by 4-hydroxy-tetrahydrodipicolinate synthase: IFJ82_07940, IFJ82_10965.
4) (2S,4S)-4-Hydroxy-2,3,4,5-tetrahydrodipicolinate <=> 2,3,4,5-Tetrahydrodipicolinate. 2,3,4,5-Tetrahydrodipicolinate + NAD+ + H2O <=> (2S,4S)-4-Hydroxy-2,3,4,5-tetrahydrodipicolinate + NADH + H+ (R04198, EC 1.17.1.8). Catalysed by 4-hydroxy-tetrahydrodipicolinate reductase: IFJ82_00785. Alternatively: 2,3,4,5-Tetrahydrodipicolinate + NADP+ + H2O <=> (2S,4S)-4-Hydroxy-2,3,4,5-tetrahydrodipicolinate + NADPH + H+ (R04199, EC 1.17.1.8). Catalysed by 4-hydroxy-tetrahydrodipicolinate reductase: IFJ82_00785.
5) 2,3,4,5-Tetrahydrodipicolinate <=> N-Succinyl-2-L-amino-6-oxoheptanedioate. Succinyl-CoA + 2,3,4,5-Tetrahydrodipicolinate + H2O <=> CoA + N-Succinyl-2-L-amino-6-oxoheptanedioate (R04365, EC 2.3.1.117). Catalysed by 2,3,4,5-tetrahydropyridine-2,6-dicarboxylate N-succinyltransferase: dapD (IFJ82_12465).
6) N-Succinyl-2-L-amino-6-oxoheptanedioate <=> N-Succinyl-LL-2,6-diaminoheptanedioate. N-Succinyl-LL-2,6-diaminoheptanedioate + 2-Oxoglutarate <=> N-Succinyl-2-L-amino-6-oxoheptanedioate + L-Glutamate (R04475, EC 2.6.1.17). Catalysed by acetylornithine/N-succinyldiaminopimelate aminotransferase: IFJ82_04430; N-succinyldiaminopimelate aminotransferase: IFJ82_15040.
7) N-Succinyl-LL-2,6-diaminoheptanedioate <=> LL-2,6-Diaminoheptanedioate. N-Succinyl-LL-2,6-diaminoheptanedioate + H2O <=> Succinate + LL-2,6-Diaminoheptanedioate (R02734, EC 3.5.1.18). Catalysed by succinyl-diaminopimelate desuccinylase: dapE (IFJ82_12460).
8) LL-2,6-Diaminoheptanedioate <=> meso-2,6-Diaminoheptanedioate (R02735, EC 5.1.1.7). Catalysed by diaminopimelate epimerase: IFJ82_13210.
9) meso-2,6-Diaminoheptanedioate <=> L-Lysine. meso-2,6-Diaminoheptanedioate <=> L-Lysine + CO2 (R00451, EC 4.1.1.20). Catalysed by diaminopimelate decarboxylase: lysA (IFJ82_11630).

## Reaction sequence 8
1) Cob(II)yrinate a,c diamide <=> Adenosyl cobyrinate a,c diamide. 2 ATP + 2 Cob(II)yrinate a,c diamide + [Reduced NADPH---hemoprotein reductase] <=> 2 Triphosphate + 2 Adenosyl cobyrinate a,c diamide + [Oxidized NADPH---hemoprotein reductase] (R12184, EC 2.5.1.17). Catalysed by cob(I)alamin adenosyltransferase: IFJ82_05715; cob(I)alamin adenosyltransferase: cobO (IFJ82_04750).
2) Adenosyl cobyrinate a,c diamide <=> Adenosyl cobyrinate hexaamide. Adenosyl cobyrinate a,c diamide + 4 L-Glutamine + 4 ATP + 4 H2O <=> Adenosyl cobyrinate hexaamide + 4 L-Glutamate + 4 Orthophosphate + 4 ADP (R05225, EC 6.3.5.10). Catalysed by adenosylcobyric acid synthase: IFJ82_04755.
3) Adenosyl cobyrinate hexaamide <=> Adenosyl cobinamide. ATP + Adenosyl cobyrinate hexaamide + (R)-1-Aminopropan-2-ol <=> ADP + Orthophosphate + Adenosyl cobinamide (R07302, EC 6.3.1.10). Catalysed by adenosylcobinamide-phosphate synthase: cobD (IFJ82_04760).
4) Adenosyl cobinamide <=> Adenosyl cobinamide phosphate. Adenosyl cobinamide + ATP <=> Adenosyl cobinamide phosphate + ADP (R05221, EC 2.7.1.156). Catalysed by adenosylcobinamide kinase / adenosylcobinamide-phosphate guanylyltransferase: cobU (IFJ82_04745). Alternatively: Adenosyl cobinamide + GTP <=> Adenosyl cobinamide phosphate + GDP (R06558, EC 2.7.1.156). Catalysed by adenosylcobinamide kinase / adenosylcobinamide-phosphate guanylyltransferase: cobU.
Alternative to steps 3-4: Adenosyl cobyrinate hexaamide <=> Adenosyl cobinamide phosphate. Adenosyl cobyrinate hexaamide + D-1-Aminopropan-2-ol O-phosphate + ATP <=> Adenosyl cobinamide phosphate + ADP + Orthophosphate (R06529, EC 6.3.1.10). Catalysed by adenosylcobinamide-phosphate synthase: cobD.

Name of this pathway: Metabolic pathways - Novacetimonas hansenii
KEGG pathway kha01100
Class: Pathway map
